blankName (QuantitativeBiology/ai-hackathon-humangem): Dietary fiber binding
Organism: Homo sapiens
12 reactions.

1. Binding of Betaglucans with Glycocholate
   glycocholate + Beta-Glucans => Beta Glucan-Glycocholate Complex  (extracellular)
   Evidence: PMID 19119839, 19337540, 17251929

2. Binding of Betaglucans with Taurocholate
   taurocholate + Beta-Glucans => Beta Glucan-Taurocholic Acid Complex  (extracellular)
   Evidence: PMID 19119839, 19337540, 17251929

3. Binding of Betaglucans with Taurodeoxycholate
   Beta-Glucans + taurodeoxycholate => Beta Glucan-Taurodeoxycholic Acid Complex  (extracellular)
   Evidence: PMID 19119839, 19337540, 17251929

4. Binding of Guar Gums with Deoxyxholic Acid
   3alpha,12alpha-dihydroxy-5beta-cholanate + Gums => Guar Gum-Deoxyxholic Acid Complex  (extracellular)
   Evidence: PMID 21611850, 7825524

5. Binding of Guar Gums with Glycocholate
   glycocholate + Gums => Guar Gum-Glycocholate Complex  (extracellular)
   Evidence: PMID 21611850, 7825524

6. Binding of Guar Gums with Taurocholate
   taurocholate + Gums => Guar Gum-Taurocholic Acid Complex  (extracellular)
   Evidence: PMID 21611850, 7825524

7. Binding of Pectins with Deoxycholic Acid
   H+ + 3alpha,12alpha-dihydroxy-5beta-cholanate + Pectin => Pectin-Deoxycholic Acid Complex  (extracellular)
   Evidence: PMID 16925468, 12537466, 9808647

8. Binding of Pectins with Glycocholate
   glycocholate + H+ + Pectin => Pectin-Glycocholate Complex  (extracellular)
   Evidence: PMID 16925468, 12537466, 9808647

9. Binding of Pectins with Taurocholate
   H+ + taurocholate + Pectin => Pectin-Taurocholic Acid Complex  (extracellular)
   Evidence: PMID 16925468, 12537466, 9808647

10. Binding of Psyllium with Glycocholate
   glycocholate + Psyllium => Psillium-Glycocholic Acid Complex  (extracellular)

11. Binding of Psyllium with Taurocholate
   taurocholate + Psyllium => Psyllium-Taurocholic Acid Complex  (extracellular)

12. Binding of Psyllium with Taurodeoxycholate
   taurodeoxycholate + Psyllium => Psyllium-Taurodeoxycholic Acid Complex  (extracellular)